AGORA2 Escherichia coli P0299917 4: Tetrahydrobiopterin metabolism
Organism: Escherichia coli P0299917 4
3 reactions and 2 genes.

- 6,7-dihydrobiopterin + H+ + NADH => NAD+ + 5,6,7,8-tetrahydrobiopterin in the cytosol. 6, 7-Dihydropteridine Reductase (EC 1.5.1.34), encoded by ECP02999174_RS03095. MetaNetX MNXR97436.
- GTP + H2O => 7,8-dihydroneopterin 3-triphosphate(4-) + Formate + H+ in the cytosol. GTP Cyclohydrolase I (EC 3.5.4.16), encoded by 1116050.3.2424_1.peg. Rhea 17476; KEGG R00424; MetaNetX MNXR100453.
- 6,7-dihydrobiopterin + H+ + NADPH => NADP+ + 5,6,7,8-tetrahydrobiopterin in the cytosol. NADPH:6, 7-Dihydropteridine Oxidoreductase Ec:1.5.1.34, encoded by ECP02999174_RS03095. MetaNetX MNXR105334.